Lysine biosynthesis in Clostridioides difficile 630
Subsystem of Clostridium_difficile_630_SEED_model (csbl/Jenior_CdifficileGENRE_2021), a genome-scale metabolic model of Clostridioides difficile 630. It holds 6 reactions and 4 genes.
The model file names no subsystems; reactions are grouped by the subsystem or pathway that their identifiers have in BiGG, VMH, KEGG or MetaCyc, so a group may be only a fragment of its pathway.

1. LL-2,6-Diaminoheptanedioate 2-epimerase, EC 5.1.1.7
   LL-2,6-Diaminopimelate <=> meso-2,6-Diaminopimelate  (cytosol_0)
   Genes: fig|272563.8.peg.2715

2. meso 2 6 diaminoheptanedioate carboxy lyase L lysine forming, EC 4.1.1.20
   H+ + meso-2,6-Diaminopimelate => CO2 + L-Lysine  (cytosol_0)
   Genes: fig|272563.8.peg.2160 or fig|272563.8.peg.1897

3. UDP N acetylmuramoyl L alanyl D glutamate L meso 2 6 diaminoheptanedioate gamma ligase ADP forming, EC 6.3.2.13
   UDP-N-acetylmuramoyl-L-alanyl-D-glutamate + ATP + meso-2,6-Diaminopimelate => Phosphate + ADP + H+ + UDP-N-acetylmuramoyl-L-alanyl-D-gamma-glutamyl-meso-2-6-diaminopimelate  (cytosol_0)
   Genes: unknown gene

4. UDP N acetylmuramoyl L alanyl D glutamyl meso 2 6 diaminoheptanedioate D alanyl D alanine ligaseADP forming, EC 6.3.2.10, 6.3.2.15
   ATP + Ala-Ala + UDP-N-acetylmuramoyl-L-alanyl-D-gamma-glutamyl-meso-2-6-diaminopimelate => H+ + ADP + Phosphate + UDP-N-acetylmuramoyl-L-alanyl-D-glutamyl-6-carboxy-L-lysyl-D-alanyl- D-alanine  (cytosol_0)
   Genes: unknown gene

5. rxn03012, EC 3.5.99.-
   L-2-Amino-6-oxopimelate => H2O + H+ + tetrahydrodipicolinate  (cytosol_0)
   Genes: unknown gene

6. Acetyl-CoA:L-2,3,4,5-tetrahydrodipicolinate N2-acetyltransferase, EC 2.3.1.89
   H2O + Acetyl-CoA + tetrahydrodipicolinate <=> CoA + L-2-Acetamido-6-oxopimelate  (cytosol_0)
   Genes: fig|272563.8.peg.3380

Genes: fig|272563.8.peg.3380, fig|272563.8.peg.2715, fig|272563.8.peg.2160, fig|272563.8.peg.1897